One subsystem of SGB_021 (petemeng/metagenomics-best-practices), a genome-scale metabolic model of an organism or community that the file does not name: 3 reactions and 1 gene.

1. S-Adenosyl-L-methionine:uroporphyrin-III C-methyltransferase, EC 2.1.1.107
   UroporphyrinogenIII + 2 S-Adenosyl-L-methionine <-> H+ + 2 S-Adenosyl-homocysteine + Precorrin 2  (cytosol)
   Genes: SGB_021__k141_49883_15

2. S-adenosyl-L-methionine:uroporphyrinogen-III C-methyltransferase, EC 2.1.1.107
   UroporphyrinogenIII + S-Adenosyl-L-methionine <-> H+ + S-Adenosyl-homocysteine + Precorrin 1  (cytosol)
   Genes: SGB_021__k141_49883_15

3. S-adenosyl-L-methionine:precorrin-1 C-methyltransferase, EC 2.1.1.107
   S-Adenosyl-L-methionine + Precorrin 1 <-> S-Adenosyl-homocysteine + Precorrin 2  (cytosol)
   Genes: SGB_021__k141_49883_15

Subsystem: factor 430 biosynthesis